# Biosynthesis of secondary metabolites - Scheffersomyces stipitis (part 1 of 3)
KEGG pathway pic01110
Organism: Scheffersomyces stipitis (Eukaryotes > Fungi > Ascomycetes > Pichiomycetes)
Projected from a reference pathway through KEGG orthologs, so not all of it need apply to this organism.
Class: Pathway map

Ergocalciferol biosynthesis, FPP => ergosterol/ergocalciferol (module M00102, complete in this genome):
(1) trans,trans-Farnesyl diphosphate <=> Presqualene diphosphate. 2 trans,trans-Farnesyl diphosphate <=> Diphosphate + Presqualene diphosphate (R00702, EC 2.5.1.21). Catalysed by farnesyl-diphosphate farnesyltransferase: ERG9 (PICST_83429).
(2) Presqualene diphosphate <=> Squalene. Presqualene diphosphate + NADPH + H+ <=> Diphosphate + Squalene + NADP+ (R02872, EC 2.5.1.21). Catalysed by farnesyl-diphosphate farnesyltransferase: ERG9.
(3) Squalene <=> (S)-2,3-Epoxysqualene. Squalene + Oxygen + [Reduced NADPH---hemoprotein reductase] <=> (S)-2,3-Epoxysqualene + [Oxidized NADPH---hemoprotein reductase] + H2O (R02874, EC 1.14.14.17). Catalysed by squalene monooxygenase: ERG1 (PICST_75910).
(4) (S)-2,3-Epoxysqualene <=> Lanosterol (R03199, EC 5.4.99.7). Catalysed by lanosterol synthase: ERG7 (PICST_77382).
(5) Lanosterol <=> 4,4-Dimethyl-5alpha-cholesta-8,14,24-trien-3beta-ol. Lanosterol + 3 [Reduced NADPH---hemoprotein reductase] + 3 Oxygen <=> 4,4-Dimethyl-5alpha-cholesta-8,14,24-trien-3beta-ol + Formate + 3 [Oxidized NADPH---hemoprotein reductase] + 4 H2O (R05640, EC 1.14.14.154). Catalysed by sterol 14alpha-demethylase: CP51 (PICST_63421).
(6) 4,4-Dimethyl-5alpha-cholesta-8,14,24-trien-3beta-ol <=> 14-Demethyllanosterol. 14-Demethyllanosterol + NADP+ <=> 4,4-Dimethyl-5alpha-cholesta-8,14,24-trien-3beta-ol + NADPH + H+ (R05639, EC 1.3.1.70). Catalysed by Delta14-sterol reductase: PICST_36016.
(7) 14-Demethyllanosterol <=> 4alpha-Methylzymosterol-4-carboxylate. 14-Demethyllanosterol + 6 Ferrocytochrome b5 + 3 Oxygen + 6 H+ <=> 4alpha-Methylzymosterol-4-carboxylate + 6 Ferricytochrome b5 + 4 H2O (R07509, EC 1.14.18.9). Catalysed by methylsterol monooxygenase: ERG25 (PICST_74706), PICST_78360.
(8) 4alpha-Methylzymosterol-4-carboxylate <=> 3-Keto-4-methylzymosterol. 4alpha-Methylzymosterol-4-carboxylate + NADP+ <=> 3-Keto-4-methylzymosterol + NADPH + H+ + CO2 (R07494, EC 1.1.1.170). Catalysed by sterol-4alpha-carboxylate 3-dehydrogenase (decarboxylating): ERG26 (PICST_71224).
(9) 3-Keto-4-methylzymosterol <=> 4alpha-Methylzymosterol. 3-Keto-4-methylzymosterol + NADPH + H+ <=> 4alpha-Methylzymosterol + NADP+ (R07495, EC 1.1.1.270). Catalysed by 3-keto steroid reductase: ERG27 (PICST_61325).
(10) 4alpha-Methylzymosterol <=> 4alpha-Carboxy-5alpha-cholesta-8,24-dien-3beta-ol. 4alpha-Methylzymosterol + 6 Ferrocytochrome b5 + 3 Oxygen + 6 H+ <=> 4alpha-Carboxy-5alpha-cholesta-8,24-dien-3beta-ol + 6 Ferricytochrome b5 + 4 H2O (R12403, EC 1.14.18.9). Catalysed by methylsterol monooxygenase: ERG25, PICST_78360.
(11) 4alpha-Carboxy-5alpha-cholesta-8,24-dien-3beta-ol <=> Zymosterone. 4alpha-Carboxy-5alpha-cholesta-8,24-dien-3beta-ol + NADP+ <=> Zymosterone + NADPH + H+ + CO2 (R12404, EC 1.1.1.170). Catalysed by sterol-4alpha-carboxylate 3-dehydrogenase (decarboxylating): ERG26.
(12) Zymosterone <=> Zymosterol. Zymosterone + NADPH + H+ <=> Zymosterol + NADP+ (R12405, EC 1.1.1.270). Catalysed by 3-keto steroid reductase: ERG27.
(13) Zymosterol <=> Fecosterol. S-Adenosyl-L-methionine + Zymosterol <=> S-Adenosyl-L-homocysteine + Fecosterol (R04427, EC 2.1.1.41). Catalysed by sterol 24-C-methyltransferase: PICST_80971.
(14) Fecosterol <=> Episterol (R07497). Catalysed by C-8 sterol isomerase: ERG2 (PICST_73274).
(15) Episterol <=> 5-Dehydroepisterol. Episterol + 2 Ferrocytochrome b5 + Oxygen + 2 H+ <=> 5-Dehydroepisterol + 2 Ferricytochrome b5 + 2 H2O (R07491, EC 1.14.19.20). Catalysed by Delta7-sterol 5-desaturase: ERG3 (PICST_28450).
(16) 5-Dehydroepisterol <=> Ergosta-5,7,22,24(28)-tetraen-3beta-ol. 5-Dehydroepisterol + NADPH + H+ + Oxygen <=> Ergosta-5,7,22,24(28)-tetraen-3beta-ol + NADP+ + 2 H2O (R07506, EC 1.14.19.41). Catalysed by sterol 22-desaturase: ERG5 (PICST_73043).
(17) Ergosta-5,7,22,24(28)-tetraen-3beta-ol <=> Ergosterol. Ergosterol + NADP+ <=> Ergosta-5,7,22,24(28)-tetraen-3beta-ol + NADPH + H+ (R05641, EC 1.3.1.71). Catalysed by Delta24(24(1))-sterol reductase: PICST_29811.
(18) Ergosterol => Vitamin D2. Ergosterol + hn <=> Vitamin D2 (R03677). Non-enzymatic.

Valine/isoleucine biosynthesis, pyruvate => valine / 2-oxobutanoate => isoleucine (module M00019, complete in this genome):
(1) Pyruvate <=> (S)-2-Acetolactate. (S)-2-Acetolactate + CO2 <=> 2 Pyruvate (R00226, EC 2.2.1.6). Catalysed by acetolactate synthase I/II/III large subunit: ILV2 (PICST_44973); acetolactate synthase I/III small subunit: ILV6 (PICST_80460).
(2) (S)-2-Acetolactate <=> 3-Hydroxy-3-methyl-2-oxobutanoic acid (R05071, EC 1.1.1.86). Catalysed by ketol-acid reductoisomerase: ILV5 (PICST_78299).
(3) 3-Hydroxy-3-methyl-2-oxobutanoic acid <=> (R)-2,3-Dihydroxy-3-methylbutanoate. (R)-2,3-Dihydroxy-3-methylbutanoate + NADP+ <=> 3-Hydroxy-3-methyl-2-oxobutanoic acid + NADPH + H+ (R04440, EC 1.1.1.86). Catalysed by ketol-acid reductoisomerase: ILV5.
Alternative to steps 2-3: (S)-2-Acetolactate => (R)-2,3-Dihydroxy-3-methylbutanoate. (R)-2,3-Dihydroxy-3-methylbutanoate + NADP+ <=> (S)-2-Acetolactate + NADPH + H+ (R04439, EC 1.1.1.86). Catalysed by ketol-acid reductoisomerase: ILV5.
(4) (R)-2,3-Dihydroxy-3-methylbutanoate <=> 3-Methyl-2-oxobutanoic acid. (R)-2,3-Dihydroxy-3-methylbutanoate <=> 3-Methyl-2-oxobutanoic acid + H2O (R04441, EC 4.2.1.9). Catalysed by dihydroxy-acid dehydratase: ILV3 (PICST_75802).
(5) 3-Methyl-2-oxobutanoic acid <=> L-Valine. L-Valine + 2-Oxoglutarate <=> 3-Methyl-2-oxobutanoic acid + L-Glutamate (R01214, EC 2.6.1.42). Catalysed by branched-chain amino acid aminotransferase: PICST_34985, BAT2 (PICST_84005).
(6) New starting compound: 2-Oxobutanoate <=> (S)-2-Aceto-2-hydroxybutanoate. Pyruvate + 2-Oxobutanoate <=> (S)-2-Aceto-2-hydroxybutanoate + CO2 (R08648, EC 2.2.1.6). Catalysed by acetolactate synthase I/II/III large subunit: ILV2; acetolactate synthase I/III small subunit: ILV6.
(7) (S)-2-Aceto-2-hydroxybutanoate <=> (R)-3-Hydroxy-3-methyl-2-oxopentanoate (R05069, EC 1.1.1.86). Catalysed by ketol-acid reductoisomerase: ILV5.
(8) (R)-3-Hydroxy-3-methyl-2-oxopentanoate <=> (R)-2,3-Dihydroxy-3-methylpentanoate. (R)-2,3-Dihydroxy-3-methylpentanoate + NADP+ <=> (R)-3-Hydroxy-3-methyl-2-oxopentanoate + NADPH + H+ (R05068, EC 1.1.1.86). Catalysed by ketol-acid reductoisomerase: ILV5.
(9) (R)-2,3-Dihydroxy-3-methylpentanoate <=> (S)-3-Methyl-2-oxopentanoic acid. (R)-2,3-Dihydroxy-3-methylpentanoate <=> (S)-3-Methyl-2-oxopentanoic acid + H2O (R05070, EC 4.2.1.9). Catalysed by dihydroxy-acid dehydratase: ILV3.
(10) (S)-3-Methyl-2-oxopentanoic acid <=> L-Isoleucine. L-Isoleucine + 2-Oxoglutarate <=> (S)-3-Methyl-2-oxopentanoic acid + L-Glutamate (R02199, EC 2.6.1.42). Catalysed by branched-chain amino acid aminotransferase: PICST_34985, BAT2.

Heme biosynthesis, animals and fungi, glycine => heme (module M00868, complete in this genome):
(1) Glycine <=> 5-Aminolevulinate. Succinyl-CoA + Glycine <=> 5-Aminolevulinate + CoA + CO2 (R00830, EC 2.3.1.37). Catalysed by 5-aminolevulinate synthase: HEM1 (PICST_89623).
(2) 5-Aminolevulinate <=> Porphobilinogen. 2 5-Aminolevulinate <=> Porphobilinogen + 2 H2O (R00036, EC 4.2.1.24). Catalysed by porphobilinogen synthase: PICST_54024.
(3) Porphobilinogen <=> Hydroxymethylbilane. 4 Porphobilinogen + H2O <=> Hydroxymethylbilane + 4 Ammonia (R00084, EC 2.5.1.61). Catalysed by hydroxymethylbilane synthase: PICST_47071.
(4) Hydroxymethylbilane <=> Uroporphyrinogen III. Hydroxymethylbilane <=> Uroporphyrinogen III + H2O (R03165, EC 4.2.1.75). Catalysed by uroporphyrinogen-III synthase: HEM4 (PICST_59732).
(5) Uroporphyrinogen III <=> Coproporphyrinogen III. Uroporphyrinogen III <=> Coproporphyrinogen III + 4 CO2 (R03197, EC 4.1.1.37). Catalysed by uroporphyrinogen decarboxylase: HEM12 (PICST_46716).
(6) Coproporphyrinogen III <=> Protoporphyrinogen IX. Coproporphyrinogen III + Oxygen <=> Protoporphyrinogen IX + 2 CO2 + 2 H2O (R03220, EC 1.3.3.3). Catalysed by coproporphyrinogen III oxidase: HEM13 (PICST_64368).
(7) Protoporphyrinogen IX <=> Protoporphyrin. Protoporphyrinogen IX + 3 Oxygen <=> Protoporphyrin + 3 Hydrogen peroxide (R03222, EC 1.3.3.4). Catalysed by protoporphyrinogen/coproporphyrinogen III oxidase: HEM14 (PICST_55152).
(8) Protoporphyrin <=> Heme. Protoporphyrin + Fe2+ <=> Heme + 2 H+ (R00310, EC 4.98.1.1). Catalysed by protoporphyrin/coproporphyrin ferrochelatase: HEM15 (PICST_36859).

Shikimate pathway, phosphoenolpyruvate + erythrose-4P => chorismate (module M00022, complete in this genome):
(1) Phosphoenolpyruvate + D-Erythrose 4-phosphate <=> 2-Dehydro-3-deoxy-D-arabino-heptonate 7-phosphate. Phosphoenolpyruvate + D-Erythrose 4-phosphate + H2O <=> 2-Dehydro-3-deoxy-D-arabino-heptonate 7-phosphate + Orthophosphate (R01826, EC 2.5.1.54). Catalysed by 3-deoxy-7-phosphoheptulonate synthase: ARO3.2 (PICST_52103), ARO4 (PICST_80434), ARO3 (PICST_83093).
(2) 2-Dehydro-3-deoxy-D-arabino-heptonate 7-phosphate <=> 3-Dehydroquinate. 2-Dehydro-3-deoxy-D-arabino-heptonate 7-phosphate <=> 3-Dehydroquinate + Orthophosphate (R03083, EC 4.2.3.4). Catalysed by pentafunctional AROM polypeptide: PICST_89141.
(3) 3-Dehydroquinate <=> 3-Dehydroshikimate. 3-Dehydroquinate <=> 3-Dehydroshikimate + H2O (R03084, EC 4.2.1.10). Catalysed by 3-dehydroquinate dehydratase II: DQD1 (PICST_62322); pentafunctional AROM polypeptide: PICST_89141.
(4) 3-Dehydroshikimate <=> Shikimate. Shikimate + NADP+ <=> 3-Dehydroshikimate + NADPH + H+ (R02413, EC 1.1.1.25). Catalysed by pentafunctional AROM polypeptide: PICST_89141.
(5) Shikimate <=> Shikimate 3-phosphate. ATP + Shikimate <=> ADP + Shikimate 3-phosphate (R02412, EC 2.7.1.71). Catalysed by pentafunctional AROM polypeptide: PICST_89141.
(6) Shikimate 3-phosphate <=> 5-O-(1-Carboxyvinyl)-3-phosphoshikimate. Phosphoenolpyruvate + Shikimate 3-phosphate <=> Orthophosphate + 5-O-(1-Carboxyvinyl)-3-phosphoshikimate (R03460, EC 2.5.1.19). Catalysed by pentafunctional AROM polypeptide: PICST_89141.
(7) 5-O-(1-Carboxyvinyl)-3-phosphoshikimate <=> Chorismate. 5-O-(1-Carboxyvinyl)-3-phosphoshikimate <=> Chorismate + Orthophosphate (R01714, EC 4.2.3.5). Catalysed by chorismate synthase: AROC (PICST_90939).

C5 isoprenoid biosynthesis, mevalonate pathway (module M00095, complete in this genome):
(1) Acetyl-CoA <=> Acetoacetyl-CoA. 2 Acetyl-CoA <=> CoA + Acetoacetyl-CoA (R00238, EC 2.3.1.16, 2.3.1.9). Catalysed by acetyl-CoA C-acetyltransferase: ERG10 (PICST_31707), THIA (PICST_67034); acetyl-CoA acyltransferase 1: POT13 (PICST_55180), POT11 (PICST_79854).
(2) Acetoacetyl-CoA + Acetyl-CoA <=> (S)-3-Hydroxy-3-methylglutaryl-CoA. (S)-3-Hydroxy-3-methylglutaryl-CoA + CoA <=> Acetyl-CoA + H2O + Acetoacetyl-CoA (R01978, EC 2.3.3.10). Catalysed by hydroxymethylglutaryl-CoA synthase: PICST_83020.
(3) (S)-3-Hydroxy-3-methylglutaryl-CoA <=> (R)-Mevalonate. (R)-Mevalonate + CoA + 2 NADP+ <=> (S)-3-Hydroxy-3-methylglutaryl-CoA + 2 NADPH + 2 H+ (R02082, EC 1.1.1.34). Catalysed by hydroxymethylglutaryl-CoA reductase (NADPH): HMG1 (PICST_72872).
(4) (R)-Mevalonate <=> (R)-5-Phosphomevalonate. ATP + (R)-Mevalonate <=> ADP + (R)-5-Phosphomevalonate (R02245, EC 2.7.1.36). Catalysed by mevalonate kinase: ERG12 (PICST_40742).
(5) (R)-5-Phosphomevalonate <=> (R)-5-Diphosphomevalonate. ATP + (R)-5-Phosphomevalonate <=> ADP + (R)-5-Diphosphomevalonate (R03245, EC 2.7.4.2). Catalysed by phosphomevalonate kinase: ERG8 (PICST_52257).
(6) (R)-5-Diphosphomevalonate <=> Isopentenyl diphosphate. ATP + (R)-5-Diphosphomevalonate <=> ADP + Orthophosphate + Isopentenyl diphosphate + CO2 (R01121, EC 4.1.1.33). Catalysed by diphosphomevalonate decarboxylase: PICST_90752.
(7) Isopentenyl diphosphate <=> Dimethylallyl diphosphate (R01123, EC 5.3.3.2). Catalysed by isopentenyl-diphosphate Delta-isomerase: IDI1 (PICST_68990).

Tryptophan biosynthesis, chorismate => tryptophan (module M00023, complete in this genome):
(1) Chorismate <=> Anthranilate. Chorismate + Ammonia <=> Anthranilate + Pyruvate + H2O (R00985, EC 4.1.3.27). Catalysed by anthranilate synthase / indole-3-glycerol phosphate synthase: TRP6 (PICST_91065); anthranilate synthase component I: TRP2 (PICST_85710). Alternatively: Chorismate + L-Glutamine <=> Anthranilate + Pyruvate + L-Glutamate (R00986, EC 4.1.3.27). Catalysed by anthranilate synthase / indole-3-glycerol phosphate synthase: TRP6; anthranilate synthase component I: TRP2.
(2) Anthranilate <=> N-(5-Phospho-D-ribosyl)anthranilate. N-(5-Phospho-D-ribosyl)anthranilate + Diphosphate <=> Anthranilate + 5-Phospho-alpha-D-ribose 1-diphosphate (R01073, EC 2.4.2.18). Catalysed by anthranilate phosphoribosyltransferase: TRP4 (PICST_34016).
(3) N-(5-Phospho-D-ribosyl)anthranilate <=> 1-(2-Carboxyphenylamino)-1-deoxy-D-ribulose 5-phosphate (R03509, EC 5.3.1.24). Catalysed by phosphoribosylanthranilate isomerase: TRP1 (PICST_38245).
(4) 1-(2-Carboxyphenylamino)-1-deoxy-D-ribulose 5-phosphate <=> Indoleglycerol phosphate. 1-(2-Carboxyphenylamino)-1-deoxy-D-ribulose 5-phosphate <=> Indoleglycerol phosphate + CO2 + H2O (R03508, EC 4.1.1.48). Catalysed by anthranilate synthase / indole-3-glycerol phosphate synthase: TRP6.
(5) Indoleglycerol phosphate <=> L-Tryptophan. L-Serine + Indoleglycerol phosphate <=> L-Tryptophan + D-Glyceraldehyde 3-phosphate + H2O (R02722, EC 4.2.1.20). Catalysed by tryptophan synthase: TRP5 (PICST_69669).

Glyoxylate cycle (module M00012, complete in this genome):
(1) Acetyl-CoA + Oxaloacetate <=> Citrate. Citrate + CoA <=> Acetyl-CoA + H2O + Oxaloacetate (R00351, EC 2.3.3.1). Catalysed by citrate synthase: CIT1 (PICST_85554).
(2) Citrate <=> cis-Aconitate. Citrate <=> cis-Aconitate + H2O (R01325, EC 4.2.1.3). Catalysed by aconitate hydratase: ACO1 (PICST_85181), ACO2 (PICST_90724).
(3) cis-Aconitate <=> Isocitrate. Isocitrate <=> cis-Aconitate + H2O (R01900, EC 4.2.1.3). Catalysed by aconitate hydratase: ACO1, ACO2.
(4) Isocitrate <=> Glyoxylate. Isocitrate <=> Succinate + Glyoxylate (R00479, EC 4.1.3.1). Catalysed by isocitrate/methylisocitrate lyase: ICL1 (PICST_62080).
(5) Acetyl-CoA + Glyoxylate <=> (S)-Malate. (S)-Malate + CoA <=> Acetyl-CoA + H2O + Glyoxylate (R00472, EC 2.3.3.9). Catalysed by malate synthase: MLS1.1 (PICST_53620), MLS1.2 (PICST_90814).
(6) (S)-Malate <=> Oxaloacetate. (S)-Malate + NAD+ <=> Oxaloacetate + NADH + H+ (R00342, EC 1.1.1.37). Catalysed by malate dehydrogenase: MDHM (PICST_40132), MDH1 (PICST_66451), MDH2 (PICST_78343).

Threonine biosynthesis, aspartate => homoserine => threonine (module M00018, complete in this genome):
(1) L-Aspartate <=> 4-Phospho-L-aspartate. ATP + L-Aspartate <=> ADP + 4-Phospho-L-aspartate (R00480, EC 2.7.2.4). Catalysed by aspartate kinase: HOM3 (PICST_69242).
(2) 4-Phospho-L-aspartate <=> L-Aspartate 4-semialdehyde. L-Aspartate 4-semialdehyde + Orthophosphate + NADP+ <=> 4-Phospho-L-aspartate + NADPH + H+ (R02291, EC 1.2.1.11). Catalysed by aspartate-semialdehyde dehydrogenase: HOM2 (PICST_89195).
(3) L-Aspartate 4-semialdehyde <=> L-Homoserine. L-Homoserine + NAD+ <=> L-Aspartate 4-semialdehyde + NADH + H+ (R01773, EC 1.1.1.3). Catalysed by homoserine dehydrogenase: HOM6 (PICST_57619). Alternatively: L-Homoserine + NADP+ <=> L-Aspartate 4-semialdehyde + NADPH + H+ (R01775, EC 1.1.1.3). Catalysed by homoserine dehydrogenase: HOM6.
(4) L-Homoserine <=> O-Phospho-L-homoserine. ATP + L-Homoserine <=> ADP + O-Phospho-L-homoserine (R01771, EC 2.7.1.39). Catalysed by homoserine kinase: THR1 (PICST_85224).
(5) O-Phospho-L-homoserine <=> L-Threonine. O-Phospho-L-homoserine + H2O <=> L-Threonine + Orthophosphate (R01466, EC 4.2.3.1). Catalysed by threonine synthase: THR4 (PICST_65754).

Leucine biosynthesis, 2-oxoisovalerate => 2-oxoisocaproate (module M00432, complete in this genome):
(1) 3-Methyl-2-oxobutanoic acid + Acetyl-CoA <=> alpha-Isopropylmalate. alpha-Isopropylmalate + CoA <=> Acetyl-CoA + 3-Methyl-2-oxobutanoic acid + H2O (R01213, EC 2.3.3.13). Catalysed by 2-isopropylmalate synthase: LEU4 (PICST_68770), LEU6 (PICST_89189).
(2) alpha-Isopropylmalate <=> (2R,3S)-3-Isopropylmalate. alpha-Isopropylmalate <=> 2-Isopropylmaleate + H2O (R03968, EC 4.2.1.33). Catalysed by 3-isopropylmalate dehydratase: LEU1 (PICST_68659). Then: (2R,3S)-3-Isopropylmalate <=> 2-Isopropylmaleate + H2O (R04001, EC 4.2.1.33). Catalysed by 3-isopropylmalate dehydratase: LEU1.
(3) (2R,3S)-3-Isopropylmalate => 4-Methyl-2-oxopentanoate. (2R,3S)-3-Isopropylmalate + NAD+ <=> (2S)-2-Isopropyl-3-oxosuccinate + NADH + H+ (R04426, EC 1.1.1.85). Catalysed by 3-isopropylmalate dehydrogenase: LEU2 (PICST_68561). Then: 4-Methyl-2-oxopentanoate + CO2 <=> (2S)-2-Isopropyl-3-oxosuccinate (R01652). Non-enzymatic.

Phenylalanine biosynthesis, chorismate => phenylpyruvate => phenylalanine (module M00024, complete in this genome):
(1) Chorismate <=> Prephenate (R01715, EC 5.4.99.5). Catalysed by chorismate mutase: ARO7 (PICST_73224).
(2) Prephenate <=> Phenylpyruvate. Prephenate <=> Phenylpyruvate + H2O + CO2 (R01373, EC 4.2.1.51). Catalysed by prephenate dehydratase: PHA2 (PICST_33690).
(3) Phenylpyruvate <=> L-Phenylalanine. L-Phenylalanine + 2-Oxoglutarate <=> Phenylpyruvate + L-Glutamate (R00694, EC 2.6.1.1, 2.6.1.5, 2.6.1.57, 2.6.1.9). Catalysed by histidinol-phosphate aminotransferase: HIS5 (PICST_44612); aromatic amino acid aminotransferase I / 2-aminoadipate transaminase: ARO8 (PICST_66767); aromatic amino acid aminotransferase II: ARO9.1 (PICST_34099); aspartate aminotransferase, cytoplasmic: AAT22 (PICST_51039), AAT2 (PICST_66059); aspartate aminotransferase, mitochondrial: AAT1 (PICST_80440).

C10-C20 isoprenoid biosynthesis, non-plant eukaryotes (module M00367, complete in this genome):
(1) Dimethylallyl diphosphate + Isopentenyl diphosphate <=> Geranyl diphosphate. Dimethylallyl diphosphate + Isopentenyl diphosphate <=> Diphosphate + Geranyl diphosphate (R01658, EC 2.5.1.1). Catalysed by farnesyl diphosphate synthase: ERG20 (PICST_89338); geranylgeranyl diphosphate synthase, type III: BTS1 (PICST_46658).
(2) Geranyl diphosphate + Isopentenyl diphosphate <=> trans,trans-Farnesyl diphosphate. Geranyl diphosphate + Isopentenyl diphosphate <=> Diphosphate + trans,trans-Farnesyl diphosphate (R02003, EC 2.5.1.10). Catalysed by farnesyl diphosphate synthase: ERG20; geranylgeranyl diphosphate synthase, type III: BTS1.
(3) trans,trans-Farnesyl diphosphate + Isopentenyl diphosphate <=> Geranylgeranyl diphosphate. trans,trans-Farnesyl diphosphate + Isopentenyl diphosphate <=> Diphosphate + Geranylgeranyl diphosphate (R02061, EC 2.5.1.29). Catalysed by geranylgeranyl diphosphate synthase, type III: BTS1.

Histidine biosynthesis, PRPP => histidine (module M00026, partly present):
(1) 5-Phospho-alpha-D-ribose 1-diphosphate <=> 1-(5-Phospho-D-ribosyl)-ATP. 1-(5-Phospho-D-ribosyl)-ATP + Diphosphate <=> ATP + 5-Phospho-alpha-D-ribose 1-diphosphate (R01071, EC 2.4.2.17). Catalysed by ATP phosphoribosyltransferase: HIS1 (PICST_67165).
(2) 1-(5-Phospho-D-ribosyl)-ATP <=> Phosphoribosyl-AMP. 1-(5-Phospho-D-ribosyl)-ATP + H2O <=> Phosphoribosyl-AMP + Diphosphate (R04035, EC 3.6.1.31). Catalysed by phosphoribosyl-ATP pyrophosphohydrolase / phosphoribosyl-AMP cyclohydrolase / histidinol dehydrogenase: HIS2 (PICST_89228).
(3) Phosphoribosyl-AMP <=> 5-(5-Phospho-D-ribosylaminoformimino)-1-(5-phosphoribosyl)-imidazole-4-carboxamide. Phosphoribosyl-AMP + H2O <=> 5-(5-Phospho-D-ribosylaminoformimino)-1-(5-phosphoribosyl)-imidazole-4-carboxamide (R04037, EC 3.5.4.19). Catalysed by phosphoribosyl-ATP pyrophosphohydrolase / phosphoribosyl-AMP cyclohydrolase / histidinol dehydrogenase: HIS2.
(4) 5-(5-Phospho-D-ribosylaminoformimino)-1-(5-phosphoribosyl)-imidazole-4-carboxamide <=> N-(5'-Phospho-D-1'-ribulosylformimino)-5-amino-1-(5''-phospho-D-ribosyl)-4-imidazolecarboxamide (R04640, EC 5.3.1.16). Catalysed by phosphoribosylformimino-5-aminoimidazole carboxamide ribotide isomerase: HIS4 (PICST_34105).
(5) N-(5'-Phospho-D-1'-ribulosylformimino)-5-amino-1-(5''-phospho-D-ribosyl)-4-imidazolecarboxamide <=> D-erythro-1-(Imidazol-4-yl)glycerol 3-phosphate. N-(5'-Phospho-D-1'-ribulosylformimino)-5-amino-1-(5''-phospho-D-ribosyl)-4-imidazolecarboxamide + L-Glutamine <=> D-erythro-1-(Imidazol-4-yl)glycerol 3-phosphate + 1-(5'-Phosphoribosyl)-5-amino-4-imidazolecarboxamide + L-Glutamate (R04558, EC 4.3.2.10). Catalysed by imidazole glycerol-phosphate synthase: HIS7 (PICST_65481).
(6) D-erythro-1-(Imidazol-4-yl)glycerol 3-phosphate <=> 3-(Imidazol-4-yl)-2-oxopropyl phosphate. Reaction R03457. No gene is listed for this step.
(7) 3-(Imidazol-4-yl)-2-oxopropyl phosphate <=> L-Histidinol phosphate. L-Histidinol phosphate + 2-Oxoglutarate <=> 3-(Imidazol-4-yl)-2-oxopropyl phosphate + L-Glutamate (R03243, EC 2.6.1.9). Catalysed by histidinol-phosphate aminotransferase: HIS5.
(8) L-Histidinol phosphate <=> L-Histidinol. L-Histidinol phosphate + H2O <=> L-Histidinol + Orthophosphate (R03013, EC 3.1.3.15). Catalysed by histidinol-phosphatase (PHP family): HIS9 (PICST_33066).
(9) L-Histidinol <=> L-Histidinal. L-Histidinol + NAD+ <=> L-Histidinal + NADH + H+ (R03012, EC 1.1.1.23). Catalysed by phosphoribosyl-ATP pyrophosphohydrolase / phosphoribosyl-AMP cyclohydrolase / histidinol dehydrogenase: HIS2.
(10) L-Histidinal <=> L-Histidine. L-Histidinal + H2O + NAD+ <=> L-Histidine + NADH + H+ (R01163, EC 1.1.1.23). Catalysed by phosphoribosyl-ATP pyrophosphohydrolase / phosphoribosyl-AMP cyclohydrolase / histidinol dehydrogenase: HIS2.

Photorespiration (module M00532, partly present):
(1) D-Ribulose 1,5-bisphosphate <=> 2-Phosphoglycolate + 3-Phospho-D-glycerate. Reaction R03140. No gene is listed for this step.
(2) 2-Phosphoglycolate <=> Glycolate. Reaction R01334. No gene is listed for this step.
(3) Glycolate + Oxygen <=> Glyoxylate + Hydrogen peroxide. Reaction R00475. No gene is listed for this step.
(4) Hydrogen peroxide <=> Oxygen. 2 Hydrogen peroxide <=> Oxygen + 2 H2O (R00009, EC 1.11.1.6). Catalysed by catalase: CAT1 (PICST_40324).
(5) From the product of step 3: Glyoxylate + L-Glutamate <=> 2-Oxoglutarate + Glycine. Glycine + 2-Oxoglutarate <=> Glyoxylate + L-Glutamate (R00372, EC 2.6.1.44). Catalysed by alanine-glyoxylate transaminase / serine-glyoxylate transaminase / serine-pyruvate transaminase: PICST_44075.
Alternative to step 5: Glyoxylate => Glycine. L-Alanine + Glyoxylate <=> Pyruvate + Glycine (R00369, EC 2.6.1.44). Catalysed by alanine-glyoxylate transaminase / serine-glyoxylate transaminase / serine-pyruvate transaminase: PICST_44075.
(6) Glycine <=> L-Serine. 5,10-Methylenetetrahydrofolate + Glycine + H2O <=> Tetrahydrofolate + L-Serine (R00945, EC 2.1.2.1). Catalysed by glycine hydroxymethyltransferase: SHM2 (PICST_67292), SHM1 (PICST_78806).
(7) L-Serine + Glyoxylate <=> Hydroxypyruvate + Glycine (R00588, EC 2.6.1.45). Catalysed by alanine-glyoxylate transaminase / serine-glyoxylate transaminase / serine-pyruvate transaminase: PICST_44075.
(8) Hydroxypyruvate <=> D-Glycerate. D-Glycerate + NAD+ <=> Hydroxypyruvate + NADH + H+ (R01388, EC 1.1.1.26). Catalysed by glyoxylate reductase: MDH97 (PICST_31562).
(9) D-Glycerate <=> 3-Phospho-D-glycerate. ATP + D-Glycerate <=> ADP + 3-Phospho-D-glycerate (R01514, EC 2.7.1.31). Catalysed by D-glycerate 3-kinase: PICST_38956.
(10) From the product of step 7: Glycine <=> Ammonia. Glycine + Tetrahydrofolate + NAD+ <=> 5,10-Methylenetetrahydrofolate + Ammonia + CO2 + NADH + H+ (R01221, EC 1.4.1.27). Catalysed by glycine cleavage system P protein (glycine dehydrogenase): GCV2 (PICST_75631); dihydrolipoyl dehydrogenase: LPD1 (PICST_36951); glycine cleavage system T protein (aminomethyltransferase): GCV1 (PICST_83560); glycine cleavage system H protein: GCV3 (PICST_75530).

Riboflavin biosynthesis, plants and bacteria, GTP => riboflavin/FMN/FAD (module M00125, partly present):
(1) GTP <=> 2,5-Diamino-6-(5-phospho-D-ribosylamino)pyrimidin-4(3H)-one. GTP + 4 H2O <=> Formate + 2,5-Diamino-6-(5-phospho-D-ribosylamino)pyrimidin-4(3H)-one + 2 Orthophosphate (R00425, EC 3.5.4.25). Catalysed by GTP cyclohydrolase II: RIB1 (PICST_30471).
(2) 2,5-Diamino-6-(5-phospho-D-ribosylamino)pyrimidin-4(3H)-one <=> 5-Amino-6-(5'-phosphoribosylamino)uracil. Reaction R03459. No gene is listed for this step.
(3) 5-Amino-6-(5'-phosphoribosylamino)uracil <=> 5-Amino-6-(5'-phospho-D-ribitylamino)uracil. Reaction R03458. No gene is listed for this step.
(4) 5-Amino-6-(5'-phospho-D-ribitylamino)uracil <=> 5-Amino-6-(1-D-ribitylamino)uracil. Reaction R07280. No gene is listed for this step.
(5) New starting compound: D-Ribulose 5-phosphate <=> L-3,4-Dihydroxybutan-2-one 4-phosphate. D-Ribulose 5-phosphate <=> L-3,4-Dihydroxybutan-2-one 4-phosphate + Formate (R07281, EC 4.1.99.12). Catalysed by 3,4-dihydroxy 2-butanone 4-phosphate synthase: RIB3 (PICST_65046).
(6) 5-Amino-6-(1-D-ribitylamino)uracil + L-3,4-Dihydroxybutan-2-one 4-phosphate <=> 6,7-Dimethyl-8-(D-ribityl)lumazine. 5-Amino-6-(1-D-ribitylamino)uracil + L-3,4-Dihydroxybutan-2-one 4-phosphate <=> 6,7-Dimethyl-8-(D-ribityl)lumazine + 2 H2O + Orthophosphate (R04457, EC 2.5.1.78). Catalysed by 6,7-dimethyl-8-ribityllumazine synthase: RIB4 (PICST_51333).
(7) 6,7-Dimethyl-8-(D-ribityl)lumazine <=> Riboflavin. 2 6,7-Dimethyl-8-(D-ribityl)lumazine <=> Riboflavin + 5-Amino-6-(1-D-ribitylamino)uracil (R00066, EC 2.5.1.9). Catalysed by riboflavin synthase: RIB5 (PICST_40556).
(8) Riboflavin <=> FMN. ATP + Riboflavin <=> ADP + FMN (R00549, EC 2.7.1.26). Catalysed by riboflavin kinase: FMN1 (PICST_50354).
(9) FMN <=> FAD. ATP + FMN <=> Diphosphate + FAD (R00161, EC 2.7.7.2). Catalysed by FAD synthetase: FAD1 (PICST_40011).

Siroheme biosynthesis, glutamyl-tRNA => siroheme (module M00846, partly present):
(1) L-Glutamyl-tRNA(Glu) <=> (S)-4-Amino-5-oxopentanoate. Reaction R04109. No gene is listed for this step.
(2) (S)-4-Amino-5-oxopentanoate <=> 5-Aminolevulinate. Reaction R02272. No gene is listed for this step.
(3) 5-Aminolevulinate <=> Porphobilinogen. Reaction R00036 (PICST_54024), as in step 2 of module M00868.
(4) Porphobilinogen <=> Hydroxymethylbilane. Reaction R00084 (PICST_47071), as in step 3 of module M00868.
(5) Hydroxymethylbilane <=> Uroporphyrinogen III. Reaction R03165 (HEM4), as in step 4 of module M00868.
(6) Uroporphyrinogen III <=> Precorrin 2. 2 S-Adenosyl-L-methionine + Uroporphyrinogen III <=> 2 S-Adenosyl-L-homocysteine + Precorrin 2 (R03194, EC 2.1.1.107). Catalysed by uroporphyrin-III C-methyltransferase: MET1 (PICST_31820).
(7) Precorrin 2 <=> Sirohydrochlorin. Precorrin 2 + NAD+ <=> Sirohydrochlorin + NADH + H+ (R03947, EC 1.3.1.76). Catalysed by precorrin-2 dehydrogenase / sirohydrochlorin ferrochelatase: MET8 (PICST_63116).
(8) Sirohydrochlorin <=> Siroheme. Siroheme + 2 H+ <=> Fe2+ + Sirohydrochlorin (R02864, EC 4.99.1.4). Catalysed by precorrin-2 dehydrogenase / sirohydrochlorin ferrochelatase: MET8.

Pantothenate biosynthesis, valine/L-aspartate => pantothenate (module M00119, partly present):
(1) L-Valine <=> 3-Methyl-2-oxobutanoic acid. Reaction R01214 (PICST_34985, BAT2), as in step 5 of module M00019.
(2) 3-Methyl-2-oxobutanoic acid <=> 2-Dehydropantoate. 5,10-Methylenetetrahydrofolate + 3-Methyl-2-oxobutanoic acid + H2O <=> Tetrahydrofolate + 2-Dehydropantoate (R01226, EC 2.1.2.11). Catalysed by 3-methyl-2-oxobutanoate hydroxymethyltransferase: ECM31 (PICST_38073).
(3) 2-Dehydropantoate <=> (R)-Pantoate. (R)-Pantoate + NADP+ <=> 2-Dehydropantoate + NADPH + H+ (R02472, EC 1.1.1.169). Catalysed by 2-dehydropantoate 2-reductase: PAN5 (PICST_54699).
(4) New starting compound: L-Aspartate <=> beta-Alanine. L-Aspartate <=> beta-Alanine + CO2 (R00489, EC 4.1.1.15). Catalysed by glutamate decarboxylase: DCE1 (PICST_40180), GAD2 (PICST_55334).
(5) (R)-Pantoate + beta-Alanine <=> Pantothenate. ATP + (R)-Pantoate + beta-Alanine <=> AMP + Diphosphate + Pantothenate (R02473, EC 6.3.2.1). Catalysed by pantoate--beta-alanine ligase: PAN4 (PICST_57860).
